Pyrimidine metabolism - Streptococcus pneumoniae ATCC 700669 (serotype 23F ST81 lineage)
KEGG pathway sne00240
Organism: Streptococcus pneumoniae ATCC 700669 (serotype 23F ST81 lineage) (Prokaryotes > Bacteria > Bacilli > Streptococcus)
Derived from the reference map by orthology, which does not show that the pathway is active here.
Class: Metabolism > Nucleotide metabolism

## Pyrimidine deoxyribonucleotide biosynthesis, UDP => dTTP (module M00938, complete in this genome)
Step 1: UDP => dUDP. dUDP + Thioredoxin disulfide + H2O <=> Thioredoxin + UDP (R02018, EC 1.17.4.1). Catalysed by ribonucleoside-diphosphate reductase alpha chain: SPN23F10810; ribonucleoside-diphosphate reductase beta chain: SPN23F10820.
Step 2: dUDP <=> dUTP. ATP + dUDP <=> ADP + dUTP (R02331, EC 2.7.4.6). Catalysed by nucleoside-diphosphate kinase: ndk (SPN23F19800).
Step 3: dUTP => dUMP. dUTP + H2O <=> dUMP + Diphosphate (R02100, EC 3.6.1.23). Catalysed by dUTP diphosphatase: SPN23F00390.
Step 4: dUMP => dTMP. dUMP + 5,10-Methylenetetrahydrofolate <=> Dihydrofolate + dTMP (R02101, EC 2.1.1.45). Catalysed by thymidylate synthase: thyA (SPN23F06050).
Step 5: dTMP => dTDP. ATP + dTMP <=> ADP + dTDP (R02094, EC 2.7.4.9). Catalysed by dTMP kinase: tmk (SPN23F08570).
Step 6: dTDP <=> dTTP. ATP + dTDP <=> ADP + dTTP (R02093, EC 2.7.4.6). Catalysed by nucleoside-diphosphate kinase: ndk.

## Pyrimidine ribonucleotide biosynthesis, UMP => UDP/UTP,CDP/CTP (module M00052, complete in this genome)
Step 1: UMP <=> UDP. ATP + UMP <=> ADP + UDP (R00158, EC 2.7.4.22). Catalysed by uridylate kinase: pyrH (SPN23F08660).
Step 2: UDP <=> UTP. ATP + UDP <=> ADP + UTP (R00156, EC 2.7.4.6). Catalysed by nucleoside-diphosphate kinase: ndk.
Step 3: UTP => CTP. ATP + UTP + Ammonia <=> ADP + Orthophosphate + CTP (R00571, EC 6.3.4.2). Catalysed by CTP synthase: pyrG (SPN23F04500). Alternatively: ATP + UTP + L-Glutamine + H2O <=> ADP + Orthophosphate + CTP + L-Glutamate (R00573, EC 6.3.4.2). Catalysed by CTP synthase: pyrG.
Step 4: CTP <=> CDP. ATP + CDP <=> ADP + CTP (R00570, EC 2.7.4.6). Catalysed by nucleoside-diphosphate kinase: ndk.

## Deoxyribonucleotide biosynthesis, ADP/GDP/CDP/UDP => dATP/dGTP/dCTP/dUTP (module M00053, complete in this genome)
Step 1: ADP => dADP. dADP + Thioredoxin disulfide + H2O <=> Thioredoxin + ADP (R02017, EC 1.17.4.1). Catalysed by ribonucleoside-diphosphate reductase alpha chain: SPN23F10810; ribonucleoside-diphosphate reductase beta chain: SPN23F10820.
Step 2: dADP => dATP. ATP + dADP <=> ADP + dATP (R01137, EC 2.7.4.6). Catalysed by nucleoside-diphosphate kinase: ndk.
Step 3: New starting compound: GDP => dGDP. dGDP + Thioredoxin disulfide + H2O <=> GDP + Thioredoxin (R02019, EC 1.17.4.1). Catalysed by ribonucleoside-diphosphate reductase alpha chain: SPN23F10810; ribonucleoside-diphosphate reductase beta chain: SPN23F10820.
Step 4: dGDP => dGTP. ATP + dGDP <=> ADP + dGTP (R01857, EC 2.7.4.6). Catalysed by nucleoside-diphosphate kinase: ndk.
Step 5: New starting compound: CDP => dCDP. dCDP + Thioredoxin disulfide + H2O <=> Thioredoxin + CDP (R02024, EC 1.17.4.1). Catalysed by ribonucleoside-diphosphate reductase alpha chain: SPN23F10810; ribonucleoside-diphosphate reductase beta chain: SPN23F10820.
Step 6: dCDP <=> dCTP. ATP + dCDP <=> ADP + dCTP (R02326, EC 2.7.4.6). Catalysed by nucleoside-diphosphate kinase: ndk.
Step 7: New starting compound: UDP => dUDP. Reaction R02018 (SPN23F10810, SPN23F10820), as in step 1 of module M00938.
Step 8: dUDP <=> dUTP. Reaction R02331 (ndk), as in step 2 of module M00938.

## De novo pyrimidine biosynthesis, glutamine (+ PRPP) => UMP (module M00051, partly present)
Step 1: L-Glutamine => Carbamoyl phosphate. 2 ATP + L-Glutamine + HCO3- + H2O <=> 2 ADP + Orthophosphate + L-Glutamate + Carbamoyl phosphate (R00575, EC 6.3.5.5). Catalysed by carbamoyl-phosphate synthase large subunit: carB (SPN23F11690); carbamoyl-phosphate synthase small subunit: carA (SPN23F11700).
Step 2: Carbamoyl phosphate => N-Carbamoyl-L-aspartate. Carbamoyl phosphate + L-Aspartate <=> Orthophosphate + N-Carbamoyl-L-aspartate (R01397, EC 2.1.3.2). Catalysed by aspartate carbamoyltransferase catalytic subunit: pyrB (SPN23F11710).
Step 3: N-Carbamoyl-L-aspartate <=> (S)-Dihydroorotate. (S)-Dihydroorotate + H2O <=> N-Carbamoyl-L-aspartate (R01993, EC 3.5.2.3). Catalysed by dihydroorotase: pyrC (SPN23F10700).
Step 4: (S)-Dihydroorotate <=> Orotate. (S)-Dihydroorotate + Fumarate <=> Orotate + Succinate (R01867, EC 1.3.98.1). Catalysed by dihydroorotate dehydrogenase (fumarate): pyrD (SPN23F06860). Alternatively: (S)-Dihydroorotate + NAD+ <=> Orotate + H+ + NADH (R01869, EC 1.3.1.14). Catalysed by dihydroorotate dehydrogenase electron transfer subunit: pyrK (SPN23F08880); dihydroorotate dehydrogenase (NAD+) catalytic subunit: pyrD (SPN23F08890).
Step 5: Orotate + 5-Phospho-alpha-D-ribose 1-diphosphate <=> Orotidine 5'-phosphate. Orotidine 5'-phosphate + Diphosphate <=> Orotate + 5-Phospho-alpha-D-ribose 1-diphosphate (R01870, EC 2.4.2.10). Catalysed by orotate phosphoribosyltransferase: pyrE (SPN23F06260).
Step 6: Orotidine 5'-phosphate => UMP. Orotidine 5'-phosphate <=> UMP + CO2 (R00965, EC 4.1.1.23). Catalysed by orotidine-5'-phosphate decarboxylase: pyrF (SPN23F06250).

## Further reactions
  3-Oxopropanoate => 3-Hydroxypropanoate. 3-Hydroxypropanoate + NADP+ <=> 3-Oxopropanoate + NADPH + H+ (R09289, EC 1.1.1.-). Catalysed by 3-hydroxy acid dehydrogenase / malonic semialdehyde reductase: SPN23F19330.
  Uracil => UMP. UMP + Diphosphate <=> Uracil + 5-Phospho-alpha-D-ribose 1-diphosphate (R00966, EC 2.4.2.9). Catalysed by uracil phosphoribosyltransferase: upp (SPN23F06690); pyrimidine operon attenuation protein / uracil phosphoribosyltransferase: pyrR (SPN23F11720).
  UMP => Uridine. UMP + H2O <=> Uridine + Orthophosphate (R00963, EC 3.1.3.-). Catalysed by pyrimidine 5'-nucleotidase: SPN23F10740.
  Uridine => UMP. ATP + Uridine <=> ADP + UMP (R00964, EC 2.7.1.48). Catalysed by uridine kinase: SPN23F01970, udk (SPN23F11080).
  Uridine => UMP. UTP + Uridine <=> UDP + UMP (R00967). Catalysed by uridine kinase: SPN23F01970, udk.
  Uridine => UMP. GTP + Uridine <=> GDP + UMP (R00968, EC 2.7.1.48). Catalysed by uridine kinase: SPN23F01970, udk.
  Uridine => UMP. ITP + Uridine <=> IDP + UMP (R00970). Catalysed by uridine kinase: SPN23F01970, udk.
  Uridine <=> Uracil. Uridine + Orthophosphate <=> Uracil + alpha-D-Ribose 1-phosphate (R01876, EC 2.4.2.2). Catalysed by pyrimidine-nucleoside phosphorylase: deoA (SPN23F07630).
  Uridine => UMP. dGTP + Uridine <=> dGDP + UMP (R01880). Catalysed by uridine kinase: SPN23F01970, udk.
  Uridine => UMP. dTTP + Uridine <=> dTDP + UMP (R02097). Catalysed by uridine kinase: SPN23F01970, udk.
  Uridine => UMP. dCTP + Uridine <=> dCDP + UMP (R02327). Catalysed by uridine kinase: SPN23F01970, udk.
  Uridine => UMP. dUTP + Uridine <=> dUDP + UMP (R02332). Catalysed by uridine kinase: SPN23F01970, udk.
  dUMP => dUDP. ATP + dUMP <=> ADP + dUDP (R02098, EC 2.7.4.9). Catalysed by dTMP kinase: tmk.
  dUMP => Deoxyuridine. dUMP + H2O <=> Deoxyuridine + Orthophosphate (R02102, EC 3.1.3.-). Catalysed by pyrimidine 5'-nucleotidase: SPN23F10740.
  Deoxyuridine => dUMP. ATP + Deoxyuridine <=> ADP + dUMP (R02099, EC 2.7.1.21). Catalysed by thymidine kinase: tdk (SPN23F09420).
  Deoxyuridine <=> Uracil. Deoxyuridine + Orthophosphate <=> Uracil + 2-Deoxy-D-ribose 1-phosphate (R02484, EC 2.4.2.2). Catalysed by pyrimidine-nucleoside phosphorylase: deoA.
  dTMP => Thymidine. dTMP + H2O <=> Thymidine + Orthophosphate (R01569, EC 3.1.3.-). Catalysed by pyrimidine 5'-nucleotidase: SPN23F10740.
  Thymidine => dTMP. ATP + Thymidine <=> ADP + dTMP (R01567, EC 2.7.1.21). Catalysed by thymidine kinase: tdk.
  Thymidine <=> Thymine + 2-Deoxy-D-ribose 1-phosphate. Thymidine + Orthophosphate <=> Thymine + 2-Deoxy-D-ribose 1-phosphate (R01570, EC 2.4.2.2). Catalysed by pyrimidine-nucleoside phosphorylase: deoA.
  UTP => dUTP. UTP + Formate <=> dUTP + CO2 + H2O (R11635, EC 1.1.98.6). Catalysed by ribonucleoside-triphosphate reductase (formate): nrdD (SPN23F01930).
  Cytosine <=> Cytidine. Cytidine + Orthophosphate <=> Cytosine + alpha-D-Ribose 1-phosphate (R02296, EC 2.4.2.2). Catalysed by pyrimidine-nucleoside phosphorylase: deoA.
  Cytidine => CMP. ATP + Cytidine <=> ADP + CMP (R00513, EC 2.7.1.48). Catalysed by uridine kinase: SPN23F01970, udk.
  CMP => Cytidine. CMP + H2O <=> Cytidine + Orthophosphate (R00511, EC 3.1.3.-). Catalysed by pyrimidine 5'-nucleotidase: SPN23F10740.
  Cytidine => CMP. UTP + Cytidine <=> UDP + CMP (R00516). Catalysed by uridine kinase: SPN23F01970, udk.
  CMP <=> CDP. ATP + CMP <=> ADP + CDP (R00512, EC 2.7.4.25). Catalysed by CMP/dCMP kinase: cmk (SPN23F16170).
  dCMP => dUMP. dCMP + H2O <=> dUMP + Ammonia (R01663, EC 3.5.4.12). Catalysed by dCMP deaminase: SPN23F06680.
  dCMP => Deoxycytidine. dCMP + H2O <=> Deoxycytidine + Orthophosphate (R01664, EC 3.1.3.-). Catalysed by pyrimidine 5'-nucleotidase: SPN23F10740.
  dCMP <=> dCDP. ATP + dCMP <=> ADP + dCDP (R01665, EC 2.7.4.25). Catalysed by CMP/dCMP kinase: cmk.
  2'-Deoxy-5-hydroxymethylcytidine-5'-diphosphate => 2'-Deoxy-5-hydroxymethylcytidine-5'-triphosphate. 2'-Deoxy-5-hydroxymethylcytidine-5'-diphosphate + ATP <=> 2'-Deoxy-5-hydroxymethylcytidine-5'-triphosphate + ADP (R00139, EC 2.7.4.6). Catalysed by nucleoside-diphosphate kinase: ndk.
  Deoxycytidine => Deoxyuridine. Deoxycytidine + H2O <=> Deoxyuridine + Ammonia (R02485, EC 3.5.4.5). Catalysed by cytidine deaminase: cdd (SPN23F07650).
  Cytidine => CMP. GTP + Cytidine <=> GDP + CMP (R00517, EC 2.7.1.48). Catalysed by uridine kinase: SPN23F01970, udk.
  Cytidine => CMP. dATP + Cytidine <=> dADP + CMP (R01548). Catalysed by uridine kinase: SPN23F01970, udk.
  Cytidine => Uridine. Cytidine + H2O <=> Uridine + Ammonia (R01878, EC 3.5.4.5). Catalysed by cytidine deaminase: cdd.
  Cytidine => CMP. dGTP + Cytidine <=> dGDP + CMP (R02091). Catalysed by uridine kinase: SPN23F01970, udk.
  Cytidine => CMP. dCTP + Cytidine <=> dCDP + CMP (R02371). Catalysed by uridine kinase: SPN23F01970, udk.
  Cytidine => CMP. dUTP + Cytidine <=> dUDP + CMP (R02372). Catalysed by uridine kinase: SPN23F01970, udk.
  CTP => dCTP. CTP + Formate <=> dCTP + CO2 + H2O (R11636, EC 1.1.98.6). Catalysed by ribonucleoside-triphosphate reductase (formate): nrdD.

## Compounds on the reference map, across all species
UDP; DNA; RNA; CMP; CTP; L-Glutamine; UTP; Urea; beta-Alanine; UMP; Uracil; CDP; 5-Phospho-alpha-D-ribose 1-diphosphate; Carbamoyl phosphate; Thymine; Thymidine; 3-Oxopropanoate; dCMP; Orotate; Uridine; (S)-Dihydroorotate; dTDP; dTMP; dUMP; Cytosine; Malonate; 5,6-Dihydrouracil; N-Carbamoyl-L-aspartate; dCTP; dTTP; dUTP; Cytidine; Deoxyuridine; 2-Deoxy-D-ribose 1-phosphate; dCDP; Barbiturate; Deoxycytidine; 3',5'-Cyclic CMP; 3-Hydroxypropanoate; Orotidine 5'-phosphate; Pseudouridine 5'-phosphate; (R)-3-Amino-2-methylpropanoate; dUDP; 3'-UMP; Carbamate; Pseudouridine; Methylmalonate; 2',3'-Cyclic CMP; 2',3'-Cyclic UMP; 5-Methylcytosine; 3-Ureidopropionate; 5-Hydroxymethyldeoxycytidylate; 5-Methylbarbiturate; 3'-CMP; P1,P4-Bis(5'-uridyl) tetraphosphate; 2'-Deoxy-5-hydroxymethylcytidine-5'-diphosphate; 2'-Deoxy-5-hydroxymethylcytidine-5'-triphosphate; 3-Oxo-3-ureidopropanoate; (Z)-3-Ureidoacrylate peracid; (Z)-3-Peroxyaminoacrylate; Aminoacrylate; Ureidoacrylate; 3-Oxo-3-ureidoisobutyrate; (R)-5,6-Dihydrothymine; (R)-3-Ureidoisobutyrate; 3',5'-Cyclic UMP

## Modules complete in this genome
  Pyrimidine ribonucleotide biosynthesis, UMP => UDP/UTP,CDP/CTP (M00052)
  Deoxyribonucleotide biosynthesis, ADP/GDP/CDP/UDP => dATP/dGTP/dCTP/dUTP (M00053)
  Pyrimidine deoxyribonucleotide biosynthesis, UDP => dTTP (M00938)

## Related pathways
  Pentose phosphate pathway; Arginine biosynthesis; Alanine, aspartate and glutamate metabolism; Valine, leucine and isoleucine degradation
